EMBL GEMs Clostridium formicaceticum ATCC 27076: Glyoxylate and dicarboxylate metabolism
Organism: Clostridium formicaceticum ATCC 27076
3 reactions and 3 genes.
The model file names no subsystems; reactions are grouped by the subsystem or pathway that their identifiers have in BiGG, VMH, KEGG or MetaCyc, so a group may be only a fragment of its pathway.

1. Glycolate oxidase (GLYCTO1), EC 1.1.3.15
   Glycolate + O2 -> Glyoxylate + Hydrogen peroxide  (cytosol)
   Genes: WP_070964600.1 or WP_070966137.1

2. Serine-glyoxilate aminotransferase (SPT_syn), EC 2.6.1.45
   Glyoxylate + L-Serine <-> Glycine + Hydroxypyruvate  (cytosol)

3. Glycine oxidase (GLYO1), EC 1.4.3.19, 1.4.3.3
   Glycine + H2O + O2 -> Glyoxylate + Hydrogen peroxide + Ammonium  (cytosol)
   Genes: WP_070972158.1